KBase model GCF_000832305.1: Alternate Carbon Metabolism
Organism: Cupriavidus basilensis
5 reactions and 9 genes.
The model file names no subsystems; reactions are grouped by the subsystem or pathway that their identifiers have in BiGG, VMH, KEGG or MetaCyc, so a group may be only a fragment of its pathway.

reaction | equation | compartment | EC | gene rule | PMID
Lactose galactohydrolase | H2O + LACT <-> D-Glucose + Galactose | cytosol | 3.2.1.108, 3.2.1.23 | RR42_RS10185 | -
Tricarballylate oxidase | Ubiquinone-8 + tricarballylate <-> cis-Aconitate + Ubiquinol-8 | cytosol | - | RR42_RS27220 and RR42_RS27225 | -
Glycolate oxidase | Glycolate + Ubiquinone-8 <-> Glyoxalate + Ubiquinol-8 | cytosol | - | RR42_RS29875 and RR42_RS17310 and RR42_RS29880 and RR42_RS17315 and RR42_RS29885 and RR42_RS17300 | -
Glycolate oxidase | Glycolate + Menaquinone 8 -> Glyoxalate + Menaquinol 8 | cytosol | - | RR42_RS29875 and RR42_RS17310 and RR42_RS29880 and RR42_RS17315 and RR42_RS29885 and RR42_RS17300 | -
Glycolate oxidase | Glycolate + 2-Demethylmenaquinone 8 -> Glyoxalate + 2-Demethylmenaquinol 8 | cytosol | - | RR42_RS29875 and RR42_RS17310 and RR42_RS29880 and RR42_RS17315 and RR42_RS29885 and RR42_RS17300 | -

Genes: RR42_RS10185, RR42_RS27220, RR42_RS27225, RR42_RS29875, RR42_RS17310, RR42_RS29880, RR42_RS17315, RR42_RS29885, RR42_RS17300